PWY-8413 in an organism or community that the file does not name
Subsystem of output (mishakula-group/BioEMMA_article), a genome-scale metabolic model of an organism or community that the file does not name. It holds 25 reactions and 1 gene.

1. Phosphatidylcholine 2-acylhydrolase, EC 3.1.1.4
   H2O + Lecithin <-> H+ + Carboxylic acid + 2-Lysolecithin  (cytosol)
   Genes: GJPNBCKF_03101
   KEGG R01313, R01315; MetaNetX MNXR106918

2. Plasmenylethanolamine 2-acylhydrolase, EC 3.1.1.4
   H2O + Plasmenylethanolamine <-> H+ + Carboxylic acid + 1-Alkenylglycerophosphoethanolamine  (cytosol)
   Genes: GJPNBCKF_03101
   KEGG R07379; MetaNetX MNXR111036

3. Plasmanylcholine 2-acylhydrolase, EC 3.1.1.4
   H2O + 1-Radyl-2-acyl-sn-glycero-3-phosphocholine <-> H+ + Carboxylic acid + 1-Alkyl-sn-glycero-3-phosphocholine  (cytosol)
   Genes: GJPNBCKF_03101
   MetaNetX MNXR111044

4. Plasmenylcholine 2-acylhydrolase, EC 3.1.1.4
   H2O + Plasmenylcholine <-> H+ + Carboxylic acid + 1-Alkenylglycerophosphocholine  (cytosol)
   Genes: GJPNBCKF_03101
   KEGG R03107; MetaNetX MNXR107951

5. Plasmenylcholine 2-acylhydrolase, EC 3.1.1.4
   H2O + Plasmenylcholine <-> H+ + 1-Alkenylglycerophosphocholine + Alkanate  (cytosol)
   Genes: GJPNBCKF_03101
   KEGG R03107; MetaNetX MNXR107951

6. Phospholipase A2 (phosphatidate, n-C12:0) (periplasm), EC 3.1.1.4
   H2O + 1,2-didodecanoyl-sn-glycerol 3-phosphate -> 2 H+ + ddca + 1-dodecanoyl-sn-glycerol 3-phosphate  (cytosol)
   Genes: GJPNBCKF_03101

7. Phospholipase A2 (phosphatidate, n-C14:0) (periplasm), EC 3.1.1.4
   H2O + 1,2-ditetradecanoyl-sn-glycerol 3-phosphate -> 2 H+ + Myristic acid + 1-tetradecanoyl-sn-glycerol 3-phosphate  (cytosol)
   Genes: GJPNBCKF_03101

8. Phospholipase A2 (phosphatidate, n-C14:1) (periplasm), EC 3.1.1.4
   H2O + 1,2-ditetradec-7-enoyl-sn-glycerol 3-phosphate -> H+ + 1-tetradec-7-enoyl-sn-glycerol 3-phosphate + tetradecenoate  (cytosol)
   Genes: GJPNBCKF_03101

9. Phospholipase A2 (phosphatidate, n-C16:0) (periplasm), EC 3.1.1.4
   H2O + 1,2-dihexadecanoyl-sn-glycerol 3-phosphate -> H+ + Palmitate + 1-hexadecanoyl-sn-glycerol 3-phosphate  (cytosol)
   Genes: GJPNBCKF_03101

10. Phospholipase A2 (phosphatidate, n-C16:1) (periplasm), EC 3.1.1.4
   H2O + 1,2-dihexadec-9-enoyl-sn-glycerol 3-phosphate -> H+ + 1-hexadec-9-enoyl-sn-glycerol 3-phosphate + hexadecenoate  (cytosol)
   Genes: GJPNBCKF_03101

11. Phospholipase A2 (phosphatidate, n-C18:0) (periplasm), EC 3.1.1.4
   H2O + 1,2-dioctadecanoyl-sn-glycerol 3-phosphate -> 2 H+ + 1-octadecanoyl-sn-glycerol 3-phosphate + ocdca  (cytosol)
   Genes: GJPNBCKF_03101

12. Phospholipase A2 (phosphatidate, n-C18:1) (periplasm), EC 3.1.1.4
   H2O + 1,2-dioctadec-11-enoyl-sn-glycerol 3-phosphate -> H+ + 1-octadec-11-enoyl-sn-glycerol 3-phosphate + octadecenoate  (cytosol)
   Genes: GJPNBCKF_03101

13. Phospholipase A2 (phosphatidylethanolamine, n-C12:0) (periplasm), EC 3.1.1.4
   H2O + phosphatidylethanolamine didodecanoyl -> H+ + ddca + 1-Acyl-sn-glycero-3-phosphoethanolamine dodecanoyl  (cytosol)
   Genes: GJPNBCKF_03101

14. Phospholipase A2 (phosphatidylethanolamine, n-C14:0) (periplasm), EC 3.1.1.4
   H2O + phosphatidylethanolamine ditetradecanoyl -> H+ + Myristic acid + 1-Acyl-sn-glycero-3-phosphoethanolamine tetradecanoyl  (cytosol)
   Genes: GJPNBCKF_03101

15. Phospholipase A2 (phosphatidylethanolamine, n-C14:1) (periplasm), EC 3.1.1.4
   H2O + phosphatidylethanolamine ditetradec-7-enoyl -> H+ + tetradecenoate + 1-Acyl-sn-glycero-3-phosphoethanolamine tetradec-7-enoyl  (cytosol)
   Genes: GJPNBCKF_03101

16. Phospholipase A2 (phosphatidylethanolamine, n-C16:0) (periplasm), EC 3.1.1.4
   H2O + phosphatidylethanolamine dihexadecanoyl -> H+ + Palmitate + 1-Acyl-sn-glycero-3-phosphoethanolamine hexadecanoyl  (cytosol)
   Genes: GJPNBCKF_03101

17. Phospholipase A2 (phosphatidylethanolamine, n-C16:1) (periplasm), EC 3.1.1.4
   H2O + phosphatidylethanolamine dihexadec-9enoyl -> H+ + hexadecenoate + 1-Acyl-sn-glycero-3-phosphoethanolamine hexadec-9-enoyl  (cytosol)
   Genes: GJPNBCKF_03101

18. Phospholipase A2 (phosphatidylethanolamine, n-C18:1) (periplasm), EC 3.1.1.4
   H2O + phosphatidylethanolamine dioctadec-11-enoyl -> H+ + octadecenoate + L-2-Lysophosphatidylethanolamine  (cytosol)
   Genes: GJPNBCKF_03101

19. Phospholipase A2 (phosphatidylglycerol, n-C12:0) (periplasm), EC 3.1.1.4
   H2O + Phosphatidylglycerol didodecanoyl -> H+ + ddca + 1-Acyl-sn-glycero-3-phosphoglycerol dodecanoyl  (cytosol)
   Genes: GJPNBCKF_03101

20. Phospholipase A2 (phosphatidylglycerol, n-C14:0) (periplasm), EC 3.1.1.4
   H2O + Phosphatidylglycerol ditetradecanoyl -> H+ + Myristic acid + 1-Acyl-sn-glycero-3-phosphoglycerol tetradecanoyl  (cytosol)
   Genes: GJPNBCKF_03101

21. Phospholipase A2 (phosphatidylglycerol, n-C14:1) (periplasm), EC 3.1.1.4
   H2O + Phosphatidylglycerol ditetradec-7-enoyl -> H+ + tetradecenoate + 1-Acyl-sn-glycero-3-phosphoglycerol tetradec-7-enoyl  (cytosol)
   Genes: GJPNBCKF_03101

22. Phospholipase A2 (phosphatidylglycerol, n-C16:0) (periplasm), EC 3.1.1.4
   H2O + Phosphatidylglycerol dihexadecanoyl -> H+ + Palmitate + 1-Acyl-sn-glycero-3-phosphoglycerol hexadecanoyl  (cytosol)
   Genes: GJPNBCKF_03101

23. Phospholipase A2 (phosphatidylglycerol, n-C16:1) (periplasm), EC 3.1.1.4
   H2O + Phosphatidylglycerol dihexadec-9-enoyl -> H+ + hexadecenoate + 1-Acyl-sn-glycero-3-phosphoglycerol hexadec-9-enoyl  (cytosol)
   Genes: GJPNBCKF_03101

24. Phospholipase A2 (phosphatidylglycerol, n-C18:0) (periplasm), EC 3.1.1.4
   H2O + Phosphatidylglycerol dioctadecanoyl -> H+ + ocdca + 1-Acyl-sn-glycero-3-phosphoglycerol octadecanoyl  (cytosol)
   Genes: GJPNBCKF_03101

25. Phospholipase A2 (phosphatidylglycerol, n-C18:1) (periplasm), EC 3.1.1.4
   H2O + Phosphatidylglycerol dioctadec-11-enoyl -> H+ + octadecenoate + 1-Acyl-sn-glycero-3-phosphoglycerol octadec-11-enoyl  (cytosol)
   Genes: GJPNBCKF_03101